Pathway: Nitrogen cycle - Pectobacterium brasiliense
KEGG pathway pbra01310
Organism: Pectobacterium brasiliense (Prokaryotes > Bacteria > Enterobacteria > Pectobacterium)
Genes are placed on KEGG's reference pathway by orthology. The organism may not use every step.
Class: Pathway map

This map is essentially the same as map00910 Nitrogen metabolism, but an emphasis here is how chemical compounds are transformed as a biogeochemical cycle and how different microorganisms are involved in specific transformation processes represented by KEGG module M numbers. They include: nitrogen fixation of converting atmospheric nitrogen to ammonia by diazotrophs, such as Rhizobium and Klebsiella, nitrification or oxidation of ammonia to nitrite and nitrate by denitrifying bacteria, such as Nitrosospira, denitrification or reduction of nitrate ultimately to molecular nitrogen by denitrifying bacteria, such as Pseudomonas, dissimilatory nitrate reduction from nitrate to ammonia by many bacteria including Enterobacteria, and annamox or anaerobic ammonium oxidation for conversion of nitrite and ammonium ion directly to molecular nitrogen by certain Planctomycetota. In the nitrogen cycle, eukaryotes are involved only in the energy-consuming assimilatory nitrate reduction. More details of organism groups responsible for each transformation step can be viewed from Taxonomy mapping.

Dissimilatory nitrate reduction, nitrate => ammonia (module M00530, complete in this genome):
(1) Nitrate => Nitrite. Nitrite + Acceptor + H2O <=> Nitrate + Reduced acceptor (R00798, EC 1.7.99.-). Catalysed by nitrate reductase / nitrite oxidoreductase, alpha subunit: B5S52_10395; nitrate reductase / nitrite oxidoreductase, beta subunit: B5S52_10400; assimilatory nitrate reductase catalytic subunit: B5S52_07885; nitrate reductase gamma subunit: B5S52_10410; nitrate reductase (cytochrome): B5S52_09295; nitrate reductase (cytochrome), electron transfer subunit: napB (B5S52_09280). Alternatively: Nitrate + Hydroquinone <=> Nitrite + Quinone + H2O (R09497, EC 1.7.5.1). Catalysed by nitrate reductase / nitrite oxidoreductase, alpha subunit: B5S52_10395; nitrate reductase / nitrite oxidoreductase, beta subunit: B5S52_10400; nitrate reductase gamma subunit: B5S52_10410. Alternatively: 2 Ferrocytochrome + Nitrate <=> 2 Ferricytochrome + Nitrite + H2O (R03071, EC 1.9.6.1). Catalysed by nitrate reductase (cytochrome): B5S52_09295.
(2) Nitrite => Ammonia. Ammonia + 3 NAD+ + 2 H2O <=> Nitrite + 3 NADH + 3 H+ (R00787, EC 1.7.1.15, 1.7.1.4). Catalysed by nitrite reductase [NAD(P)H]: B5S52_07880; nitrite reductase (NADH) large subunit: B5S52_01855; nitrite reductase (NADH) small subunit: B5S52_01850. Alternatively: Ammonia + 2 H2O + 6 Ferricytochrome c <=> Nitrite + 6 Ferrocytochrome c + 6 H+ (R05712, EC 1.7.2.2). Catalysed by nitrite reductase (cytochrome c-552): B5S52_09190.

Modules complete in this genome:
- Assimilatory nitrate reduction, nitrate => ammonia (M00531)
- Dissimilatory nitrate reduction, nitrate => ammonia (M00530)
